LPL_RA9 (Devlin-Moyer/macaw): staphyloxanthin biosynthesis
Organism: Lactiplantibacillus plantarum WCFS1
5 reactions and 2 genes.

- 2 (2E,6E)-farnesyl diphosphate => presqualene diphosphate + diphosphate in the system. presqualene diphosphate synthase;presqualene synthase;farnesyl-diphosphate:farnesyl-diphosphate farnesyltransferase (EC 2.5.1.103), encoded by lp_3263. PMID 12426357, 16020541, 16269684.
- presqualene diphosphate => 15-cis-4,4'-diapophytoene + diphosphate in the system. dehydrosqualene synthase, encoded by lp_3263. PMID 12426357, 16020541, 16269684.
- 15-cis-4,4'-diapophytoene + FAD + H+ => all-trans-4,4'-diapophytofluene + FADH2 in the system. dehydrosqualene desaturase;4,4'-diapophytoene desaturase, encoded by lp_3262. PMID 11566453, 8002598.
- all-trans-4,4'-diapophytofluene + FAD + H+ => all-trans-4,4'-diapo-zeta-carotene + FADH2 in the system. 4,4'-diapophytofluene desaturase, encoded by lp_3262. PMID 11566453, 8002598.
- all-trans-4,4'-diapo-zeta-carotene + FAD + H+ => all-trans-4,4'-diaponeurosporene + FADH2 in the system. 4,4'-diapo-zeta-carotene desaturase, encoded by lp_3262.